A KEGG organism pathway
Organism: Erythrobacter sp. BLCC-B19 (Prokaryotes > Bacteria > Alphaproteobacteria > Erythrobacter)
Genes are placed on KEGG's reference pathway by orthology. The organism may not use every step.
Only part of this genome's gene assignments is listed here.

## Reactions
* 3-Methyl-2-oxobutanoic acid => 2-Dehydropantoate. 5,10-Methylenetetrahydrofolate + 3-Methyl-2-oxobutanoic acid + H2O <=> Tetrahydrofolate + 2-Dehydropantoate (R01226, EC 2.1.2.11). Catalysed by 3-methyl-2-oxobutanoate hydroxymethyltransferase: panB (PS060_14700).
* Pantetheine 4'-phosphate <=> Dephospho-CoA. ATP + Pantetheine 4'-phosphate <=> Diphosphate + Dephospho-CoA (R03035, EC 2.7.7.3). Catalysed by pantetheine-phosphate adenylyltransferase: coaD (PS060_13460).
* (R)-Pantoate + beta-Alanine => Pantothenate. ATP + (R)-Pantoate + beta-Alanine <=> AMP + Diphosphate + Pantothenate (R02473, EC 6.3.2.1). Catalysed by pantoate--beta-alanine ligase: panC (PS060_04450).
* Dephospho-CoA => CoA. ATP + Dephospho-CoA <=> ADP + CoA (R00130, EC 2.7.1.24). Catalysed by dephospho-CoA kinase: coaE (PS060_05625).
* Pantetheine 4'-phosphate <=> Dephospho-CoA. Dephospho-CoA + H2O <=> Pantetheine 4'-phosphate + AMP (R03036, EC 3.6.1.9). Catalysed by nucleoside triphosphate diphosphatase: mazG (PS060_14130).
* CoA + Apo-[acyl-carrier protein] => Acyl-carrier protein + Adenosine 3',5'-bisphosphate. CoA + Apo-[acyl-carrier protein] <=> Adenosine 3',5'-bisphosphate + Acyl-carrier protein (R01625, EC 2.7.8.7). Catalysed by holo-[acyl-carrier protein] synthase: acpS (PS060_11160).
* Pyruvate => (S)-2-Acetolactate. (S)-2-Acetolactate + CO2 <=> 2 Pyruvate (R00226, EC 2.2.1.6). Catalysed by acetolactate synthase I/II/III large subunit: ilvB (PS060_13400), PS060_15945, PS060_16525; acetolactate synthase I/III small subunit: ilvN (PS060_13395).
* (S)-2-Acetolactate => (R)-2,3-Dihydroxy-3-methylbutanoate. (R)-2,3-Dihydroxy-3-methylbutanoate + NADP+ <=> (S)-2-Acetolactate + NADPH + H+ (R04439, EC 1.1.1.86). Catalysed by ketol-acid reductoisomerase: ilvC (PS060_13390).
* (R)-2,3-Dihydroxy-3-methylbutanoate => 3-Methyl-2-oxobutanoic acid. (R)-2,3-Dihydroxy-3-methylbutanoate <=> 3-Methyl-2-oxobutanoic acid + H2O (R04441, EC 4.2.1.9). Catalysed by dihydroxy-acid dehydratase: ilvD (PS060_13235).

Name of this pathway: Pantothenate and CoA biosynthesis - Erythrobacter sp. BLCC-B19
KEGG pathway erq00770
Class: Metabolism > Metabolism of cofactors and vitamins

## Modules complete in this genome
* Valine/isoleucine biosynthesis, pyruvate => valine / 2-oxobutanoate => isoleucine (M00019)
* Coenzyme A biosynthesis, pantothenate => CoA (M00120)
